A KEGG organism pathway
Organism: Rhizobium sp. N731 (Prokaryotes > Bacteria > Alphaproteobacteria > Rhizobium)
Genes are placed on KEGG's reference pathway by orthology. The organism may not use every step.

[Reaction sequence 1]
(1) (S)-Malate <=> Pyruvate + CO2. (S)-Malate + NADP+ <=> Pyruvate + CO2 + NADPH + H+ (R00216, EC 1.1.1.40). Catalysed by malate dehydrogenase (oxaloacetate-decarboxylating)(NADP+): tme (AMK02_CH00407), dme (AMK02_CH02427).
(2) Pyruvate => Phosphoenolpyruvate. ATP + Pyruvate + Orthophosphate <=> AMP + Phosphoenolpyruvate + Diphosphate (R00206, EC 2.7.9.1). Catalysed by pyruvate, orthophosphate dikinase: ppdK (AMK02_CH01046).

[Reaction sequence 2 (genes listed for only part of it)]
(1) CO2 + D-Ribulose 1,5-bisphosphate => 3-Phospho-D-glycerate. Reaction R00024. No gene is listed for this step.
(2) 3-Phospho-D-glycerate => 3-Phospho-D-glyceroyl phosphate. ATP + 3-Phospho-D-glycerate <=> ADP + 3-Phospho-D-glyceroyl phosphate (R01512, EC 2.7.2.3). Catalysed by phosphoglycerate kinase: pgk (AMK02_CH03610).
(3) 3-Phospho-D-glyceroyl phosphate => D-Glyceraldehyde 3-phosphate. D-Glyceraldehyde 3-phosphate + Orthophosphate + NAD+ <=> 3-Phospho-D-glyceroyl phosphate + NADH + H+ (R01061, EC 1.2.1.12). Catalysed by glyceraldehyde 3-phosphate dehydrogenase (phosphorylating): gap (AMK02_CH03606).
(4) D-Glyceraldehyde 3-phosphate <=> Glycerone phosphate (R01015, EC 5.3.1.1). Catalysed by triosephosphate isomerase (TIM): tpiA-1 (AMK02_CH02255).
(5) D-Glyceraldehyde 3-phosphate + Glycerone phosphate => D-Fructose 1,6-bisphosphate. D-Fructose 1,6-bisphosphate <=> Glycerone phosphate + D-Glyceraldehyde 3-phosphate (R01068, EC 4.1.2.13). Catalysed by fructose-bisphosphate aldolase, class I: AMK02_CH03611.
(6) D-Fructose 1,6-bisphosphate => D-Fructose 6-phosphate. Reaction R00762. No gene is listed for this step.
(7) D-Fructose 6-phosphate + D-Glyceraldehyde 3-phosphate <=> D-Erythrose 4-phosphate + D-Xylulose 5-phosphate (R01067, EC 2.2.1.1). Catalysed by transketolase: AMK02_CH02467, AMK02_CH02468, cbbT (AMK02_CH03605).
(8) D-Erythrose 4-phosphate + Glycerone phosphate => Sedoheptulose 1,7-bisphosphate. Sedoheptulose 1,7-bisphosphate <=> Glycerone phosphate + D-Erythrose 4-phosphate (R01829, EC 4.1.2.13). Catalysed by fructose-bisphosphate aldolase, class I: AMK02_CH03611.
(9) From the product of step 7: D-Erythrose 4-phosphate + D-Fructose 6-phosphate => Sedoheptulose 7-phosphate + D-Glyceraldehyde 3-phosphate. Sedoheptulose 7-phosphate + D-Glyceraldehyde 3-phosphate <=> D-Erythrose 4-phosphate + D-Fructose 6-phosphate (R08575, EC 2.2.1.2). Catalysed by transaldolase: tal (AMK02_CH03791).
(10) From the product of step 8: Sedoheptulose 1,7-bisphosphate => Sedoheptulose 7-phosphate. Reaction R01845. No gene is listed for this step.
(11) Sedoheptulose 7-phosphate + D-Glyceraldehyde 3-phosphate <=> D-Ribose 5-phosphate + D-Xylulose 5-phosphate (R01641, EC 2.2.1.1). Catalysed by transketolase: AMK02_CH02467, AMK02_CH02468, cbbT.
(12) D-Ribose 5-phosphate <=> D-Ribulose 5-phosphate (R01056, EC 5.3.1.6). Catalysed by ribose 5-phosphate isomerase A: rpiA (AMK02_CH02448).
(13) From the product of step 11: D-Xylulose 5-phosphate => D-Ribulose 5-phosphate. D-Ribulose 5-phosphate <=> D-Xylulose 5-phosphate (R01529, EC 5.1.3.1). Catalysed by ribulose-phosphate 3-epimerase: rpe (AMK02_CH02340).
(14) D-Ribulose 5-phosphate => D-Ribulose 1,5-bisphosphate. Reaction R01523. No gene is listed for this step.

[Further reactions]
Oxaloacetate => (S)-Malate. (S)-Malate + NAD+ <=> Oxaloacetate + NADH + H+ (R00342, EC 1.1.1.37). Catalysed by malate dehydrogenase: mdh (AMK02_CH04018).
Oxaloacetate => Phosphoenolpyruvate. ATP + Oxaloacetate <=> ADP + Phosphoenolpyruvate + CO2 (R00341, EC 4.1.1.49). Catalysed by phosphoenolpyruvate carboxykinase (ATP): pckA (AMK02_CH00037).

This pathway is Carbon fixation in photosynthetic organisms - Rhizobium sp. N731.
KEGG pathway rhx00710
Class: Metabolism > Energy metabolism

[Modules complete in this genome]
CAM (Crassulacean acid metabolism), light (M00169)
